SRR9205747.asm1 (Gibbons-Lab/2021_microbiome_course_data): Cysteine Metabolism
Organism: an organism or community that the file does not name
17 reactions and 29 genes.
The model file names no subsystems; reactions are grouped by the subsystem or pathway that their identifiers have in BiGG, VMH, KEGG or MetaCyc, so a group may be only a fragment of its pathway.

reaction | equation | compartment | EC | gene rule | PMID
3-sulfino-alanine transaminase (irreversible) | 3-Sulfino-L-alanine + 2-Oxoglutarate + H+ ⇌ 3-Sulfinopyruvate + L-Glutamate | cytosol | 2.6.1.1 | k141_52_155 or k141_61_6 | -
Alanyl aminopeptidase (cys-gly) | Cys Gly + H2O → L-Cysteine + Glycine | cytosol | 3.4.11.1, 3.4.11.2, 3.4.11.23, 3.4.13.-, 3.4.13.18 | k141_25_74 or k141_93_117 or k141_97_131 or (k141_14_29 and k141_77_249) | -
Cysteine Desulfhydrase | L-Cysteine + H2O → Hydrogen sulfide + Ammonium + Pyruvate | cytosol | 4.4.1.1, 4.4.1.28, 4.4.1.8 | k141_34_15 or k141_52_46 or k141_74_56 or k141_86_28 or k141_97_16 | -
Cysteine synthase | O-Acetyl-L-serine + Hydrogen sulfide → Acetate + L-Cysteine + H+ | cytosol | 2.5.1.47, 2.5.1.65 | k141_17_32 or k141_34_15 or k141_51_9 | -
Cysteine desulfurase | L-Cysteine ⇌ L-Alanine + Sulfur | cytosol | - | k141_57_71 | -
Cysteine transaminase | 2-Oxoglutarate + L-Cysteine → L-Glutamate + Mercaptopyruvate | cytosol | 2.6.1.1, 2.6.1.3 | k141_52_155 or k141_61_6 or k141_62_233 | -
Cysteine synthase | O-Acetyl-L-serine + Hydrogen sulfide → Acetate + L-Cysteine + H+ | cytosol | 2.5.1.47, 2.5.1.65 | k141_17_32 | -
ASPA2 | 3-Sulfino-L-alanine + 2-Oxoglutarate + H+ → 3-Sulfinopyruvate + L-Glutamate | cytosol | - | k141_61_6 | -
Sulfate adenyltransferase | ATP + GTP + H2O + Sulfate → Adenosine 5'-phosphosulfate + GDP + Phosphate + Diphosphate | cytosol | 2.7.7.4 | k141_5_74 and k141_5_75 | -
Adenylyl-sulfate kinase | Adenosine 5'-phosphosulfate + ATP → ADP + H+ + 3'-Phosphoadenylyl sulfate | cytosol | 2.7.1.25 | k141_5_73 or k141_5_75 or (k141_5_74 and k141_5_75) | -
Phosphoadenylyl-sulfate reductase (thioredoxin) | 3'-Phosphoadenylyl sulfate + Reduced thioredoxin → 2 H+ + Adenosine 3',5'-bisphosphate + Sulfite + Oxidized thioredoxin | cytosol | 1.8.4.8 | k141_34_120 or k141_34_218 or k141_98_19 | -
3',5'-bisphosphate nucleotidase | H2O + Adenosine 3',5'-bisphosphate → AMP + Phosphate | cytosol | 3.1.3.7, 3.1.3.97 | k141_5_71 | -
Sulfite reductase (NADPH2) | 5 H+ + 3 NADPH + Sulfite → 3 H2O + Hydrogen sulfide + 3 NADP+ | cytosol | 1.8.1.2 | k141_21_3 or k141_25_129 | -
Serine O-acetyltransferase | Acetyl-CoA + L-Serine ⇌ O-Acetyl-L-serine + CoA | cytosol | 2.3.1.30 | k141_5_51 or k141_77_131 or k141_89_260 | -
Cysteine synthase  Thiosulfate | O-Acetyl-L-serine + Reduced thioredoxin + Thiosulfate → Acetate + L-Cysteine + H+ + Sulfite + Oxidized thioredoxin | cytosol | 2.5.1.47, 2.5.1.49, 4.2.99.8 | k141_17_32 or k141_34_15 | -
O-acetyl-L-serine sulfhydrylase | O-Acetyl-L-serine + Thiosulfate → Acetate + S-Sulfo-L-cysteine | cytosol | 2.5.1.47 | k141_101_4 or k141_17_32 | -
S-sulfo-L-cysteine sulfite lyase | 2 Reduced glutathione + S-Sulfo-L-cysteine → L-Cysteine + Oxidized glutathione + H+ + Sulfite | cytosol | - | - | -